De Novo Triacylglycerol Biosynthesis TG(18:0/20:4(5Z,8Z,11Z,14Z)/18:2(9Z,12Z)) (SMP0018636, PW019511)

Organism: Homo sapiens
Category: Metabolite Pathway / Metabolic

Summary:
A triglyceride (TG, triacylglycerol, TAG, or triacylglyceride) is an ester derived from glycerol and three fatty acids. Triglycerides are the main constituents of body fat in humans and other animals, as well as vegetable fat. They are also present in the blood to enable the bidirectional transference of adipose fat and blood glucose from the liver, and are a major component of human skin oils. (Wikipedia) De novo biosynthesis of triglycerides is also known as the phosphatidic acid pathway, and it is mainly associated with the liver and adipose tissue. All membrane-localized enzymes are coloured dark green in the image. First, dihydroxyacetone phosphate (or glycerone phosphate) from glycolysis is used by the cytosolic enzyme glycerol-3-phosphate dehydrogenase [NAD(+)] to synthesize sn-glycerol 3-phosphate. Second, the mitochondrial outer membrane enzyme glycerol-3-phosphate acyltransferase esterifies an acyl-group to the sn-1 position of sn-glycerol 3-phosphate to form 1-acyl-sn-glycerol 3-phosphate (lysophosphatidic acid or LPA). The next three steps are localized to the endoplasmic reticulum membrane. The enzyme 1-acyl-sn-glycerol-3-phosphate acyltransferase converts LPA into phosphatidic acid (1,2-diacyl-sn-glycerol 3-phosphate) by esterifying an acyl-group to the sn-2 position of the glycerol backbone. Next, magnesium-dependent phosphatidate phosphatase catalyzes the conversion of phosphatidic acid into diacylglycerol. Last, the enzyme diacylglycerol O-acyltransferase synthesizes triacylglycerol from diacylglycerol and a fatty acyl-CoA.

Proteins:
1-acyl-sn-glycerol-3-phosphate acyltransferase alpha (AGPAT1, Q99943); Diacylglycerol O-acyltransferase 1 (DGAT1, O75907); Glycerol-3-phosphate acyltransferase 1, mitochondrial (GPAM, Q9HCL2); Glycerol-3-phosphate dehydrogenase [NAD(+)], cytoplasmic (GPD1, P21695); Phosphatidate phosphatase LPIN1 (LPIN1, Q14693)

Metabolites:
Arachidonyl-CoA; Coenzyme A; DG(18:0/20:4(5Z,8Z,11Z,14Z)/0:0); Dihydroxyacetone phosphate; Glycerol 3-phosphate; Hydrogen Ion; LPA(18:0/0:0); Linoleoyl-CoA; NAD; NADH; PA(18:0/20:4(5Z,8Z,11Z,14Z)); Phosphate; Stearoyl-CoA; TG(18:0/20:4(5Z,8Z,11Z,14Z)/18:2(9Z,12Z)); Water

Reactions:
1. NADH + Dihydroxyacetone phosphate + Hydrogen Ion => NAD + Glycerol 3-phosphate; catalyst: Glycerol-3-phosphate dehydrogenase [NAD(+)], cytoplasmic (GPD1)
2. Stearoyl-CoA + Glycerol 3-phosphate => Coenzyme A + LPA(18:0/0:0); catalyst: Glycerol-3-phosphate acyltransferase 1, mitochondrial (GPAM)
3. LPA(18:0/0:0) + Arachidonyl-CoA => Coenzyme A + PA(18:0/20:4(5Z,8Z,11Z,14Z)); catalyst: 1-acyl-sn-glycerol-3-phosphate acyltransferase alpha (AGPAT1)
4. Water + PA(18:0/20:4(5Z,8Z,11Z,14Z)) => DG(18:0/20:4(5Z,8Z,11Z,14Z)/0:0) + Phosphate; catalyst: Phosphatidate phosphatase LPIN1 (LPIN1)
5. Linoleoyl-CoA + DG(18:0/20:4(5Z,8Z,11Z,14Z)/0:0) => Coenzyme A + TG(18:0/20:4(5Z,8Z,11Z,14Z)/18:2(9Z,12Z)); catalyst: Diacylglycerol O-acyltransferase 1 (DGAT1)

Linked pathways:
Glycolysis via Dihydroxyacetone phosphate

References:
PMID 18238778, PMID 21873652, PMID 16214399, PMID 8944226, PMID 24549054, PMID 7772607, PMID 14702039, PMID 17974005